One subsystem of Path2Models BMID000000140845, a genome-scale metabolic model of Bartonella henselae (strain ATCC 49882 / Houston 1): 1 reaction and 1 gene.
The model assigns no subsystems; reactions are grouped by the KEGG pathway of their KEGG reaction, so a group may be only a fragment of its pathway. Arrows are two-way because the pipeline did not curate directions.

reaction | equation | compartment | EC | gene rule | PMID
delta2-isopentenyl-diphosphate:tRNA isopentenyltransferase | Dimethylallyl diphosphate + polynucleotide <=> diphosphate(3-) + tRNA containing 6-isopentenyladenosine | intracellular | 2.5.1.75, 2.5.1.8 | BH10930 | -

Subsystem: Zeatin biosynthesis